A KEGG organism pathway
Organism: Synechococcus sp. CC9902 (Prokaryotes > Bacteria > Cyanobacteriota > Synechococcus)
Derived from the reference map by orthology, which does not show that the pathway is active here.

Reaction sequence 1
Step 1: Acetyl-[acyl-carrier protein] + Malonyl-[acyl-carrier protein] => Acetoacetyl-[acp]. Acetyl-[acyl-carrier protein] + Malonyl-[acyl-carrier protein] <=> Acetoacetyl-[acp] + CO2 + Acyl-carrier protein (R04355, EC 2.3.1.179). Catalysed by 3-oxoacyl-[acyl-carrier-protein] synthase II: Syncc9902_0169, Syncc9902_0465.
Step 2: Acetoacetyl-[acp] => (3R)-3-Hydroxybutanoyl-[acyl-carrier protein]. (3R)-3-Hydroxybutanoyl-[acyl-carrier protein] + NADP+ <=> Acetoacetyl-[acp] + NADPH + H+ (R04533, EC 1.1.1.100). Catalysed by 3-oxoacyl-[acyl-carrier protein] reductase: Syncc9902_1745.
Step 3: (3R)-3-Hydroxybutanoyl-[acyl-carrier protein] => But-2-enoyl-[acyl-carrier protein]. (3R)-3-Hydroxybutanoyl-[acyl-carrier protein] <=> But-2-enoyl-[acyl-carrier protein] + H2O (R04428, EC 4.2.1.59). Catalysed by 3-hydroxyacyl-[acyl-carrier-protein] dehydratase: Syncc9902_0556.
Step 4: But-2-enoyl-[acyl-carrier protein] => Butyryl-[acp]. Butyryl-[acp] + NAD+ <=> But-2-enoyl-[acyl-carrier protein] + NADH + H+ (R04429, EC 1.3.1.9). Catalysed by enoyl-[acyl-carrier protein] reductase I: Syncc9902_0246. Alternatively: Butyryl-[acp] + NADP+ <=> But-2-enoyl-[acyl-carrier protein] + NADPH + H+ (R04430, EC 1.3.1.10). Catalysed by enoyl-[acyl-carrier protein] reductase I: Syncc9902_0246.
Step 5: Butyryl-[acp] + Malonyl-[acyl-carrier protein] => 3-Oxohexanoyl-[acp]. Butyryl-[acp] + Malonyl-[acyl-carrier protein] <=> 3-Oxohexanoyl-[acp] + CO2 + Acyl-carrier protein (R04952, EC 2.3.1.179). Catalysed by 3-oxoacyl-[acyl-carrier-protein] synthase II: Syncc9902_0169, Syncc9902_0465.
Step 6: 3-Oxohexanoyl-[acp] => (3R)-3-Hydroxyhexanoyl-[acyl-carrier protein]. (3R)-3-Hydroxyhexanoyl-[acyl-carrier protein] + NADP+ <=> 3-Oxohexanoyl-[acp] + NADPH + H+ (R04953, EC 1.1.1.100). Catalysed by 3-oxoacyl-[acyl-carrier protein] reductase: Syncc9902_1745.
Step 7: (3R)-3-Hydroxyhexanoyl-[acyl-carrier protein] => trans-Hex-2-enoyl-[acp]. (3R)-3-Hydroxyhexanoyl-[acyl-carrier protein] <=> trans-Hex-2-enoyl-[acp] + H2O (R04954, EC 4.2.1.59). Catalysed by 3-hydroxyacyl-[acyl-carrier-protein] dehydratase: Syncc9902_0556.
Step 8: trans-Hex-2-enoyl-[acp] => Hexanoyl-[acp]. Hexanoyl-[acp] + NAD+ <=> trans-Hex-2-enoyl-[acp] + NADH + H+ (R04955, EC 1.3.1.9). Catalysed by enoyl-[acyl-carrier protein] reductase I: Syncc9902_0246. Alternatively: Hexanoyl-[acp] + NADP+ <=> trans-Hex-2-enoyl-[acp] + NADPH + H+ (R04956, EC 1.3.1.10). Catalysed by enoyl-[acyl-carrier protein] reductase I: Syncc9902_0246.
Step 9: Hexanoyl-[acp] + Malonyl-[acyl-carrier protein] => 3-Oxooctanoyl-[acp]. Hexanoyl-[acp] + Malonyl-[acyl-carrier protein] <=> 3-Oxooctanoyl-[acp] + CO2 + Acyl-carrier protein (R04957, EC 2.3.1.179). Catalysed by 3-oxoacyl-[acyl-carrier-protein] synthase II: Syncc9902_0169, Syncc9902_0465.
Step 10: 3-Oxooctanoyl-[acp] => (3R)-3-Hydroxyoctanoyl-[acyl-carrier protein]. (3R)-3-Hydroxyoctanoyl-[acyl-carrier protein] + NADP+ <=> 3-Oxooctanoyl-[acp] + NADPH + H+ (R04536, EC 1.1.1.100). Catalysed by 3-oxoacyl-[acyl-carrier protein] reductase: Syncc9902_1745.
Step 11: (3R)-3-Hydroxyoctanoyl-[acyl-carrier protein] => trans-Oct-2-enoyl-[acp]. (3R)-3-Hydroxyoctanoyl-[acyl-carrier protein] <=> trans-Oct-2-enoyl-[acp] + H2O (R04537, EC 4.2.1.59). Catalysed by 3-hydroxyacyl-[acyl-carrier-protein] dehydratase: Syncc9902_0556.
Step 12: trans-Oct-2-enoyl-[acp] => Octanoyl-[acp]. Octanoyl-[acp] + NAD+ <=> trans-Oct-2-enoyl-[acp] + NADH + H+ (R04958, EC 1.3.1.9). Catalysed by enoyl-[acyl-carrier protein] reductase I: Syncc9902_0246. Alternatively: Octanoyl-[acp] + NADP+ <=> trans-Oct-2-enoyl-[acp] + NADPH + H+ (R04959, EC 1.3.1.10). Catalysed by enoyl-[acyl-carrier protein] reductase I: Syncc9902_0246.
Step 13: Octanoyl-[acp] + Malonyl-[acyl-carrier protein] => 3-Oxodecanoyl-[acp]. Octanoyl-[acp] + Malonyl-[acyl-carrier protein] <=> 3-Oxodecanoyl-[acp] + CO2 + Acyl-carrier protein (R04960, EC 2.3.1.179). Catalysed by 3-oxoacyl-[acyl-carrier-protein] synthase II: Syncc9902_0169, Syncc9902_0465.
Step 14: 3-Oxodecanoyl-[acp] => (3R)-3-Hydroxydecanoyl-[acyl-carrier protein]. (3R)-3-Hydroxydecanoyl-[acyl-carrier protein] + NADP+ <=> 3-Oxodecanoyl-[acp] + NADPH (R04534, EC 1.1.1.100). Catalysed by 3-oxoacyl-[acyl-carrier protein] reductase: Syncc9902_1745.
Step 15: (3R)-3-Hydroxydecanoyl-[acyl-carrier protein] => trans-Dec-2-enoyl-[acp]. (3R)-3-Hydroxydecanoyl-[acyl-carrier protein] <=> trans-Dec-2-enoyl-[acp] + H2O (R04535, EC 4.2.1.59). Catalysed by 3-hydroxyacyl-[acyl-carrier-protein] dehydratase: Syncc9902_0556.
Step 16: trans-Dec-2-enoyl-[acp] => Decanoyl-[acp]. Decanoyl-[acp] + NAD+ <=> trans-Dec-2-enoyl-[acp] + NADH + H+ (R04961, EC 1.3.1.9). Catalysed by enoyl-[acyl-carrier protein] reductase I: Syncc9902_0246. Alternatively: Decanoyl-[acp] + NADP+ <=> trans-Dec-2-enoyl-[acp] + NADPH + H+ (R04962, EC 1.3.1.10). Catalysed by enoyl-[acyl-carrier protein] reductase I: Syncc9902_0246.
Step 17: Decanoyl-[acp] + Malonyl-[acyl-carrier protein] => 3-Oxododecanoyl-[acp]. Decanoyl-[acp] + Malonyl-[acyl-carrier protein] <=> 3-Oxododecanoyl-[acp] + CO2 + Acyl-carrier protein (R04963, EC 2.3.1.179). Catalysed by 3-oxoacyl-[acyl-carrier-protein] synthase II: Syncc9902_0169, Syncc9902_0465.
Step 18: 3-Oxododecanoyl-[acp] => (3R)-3-Hydroxydodecanoyl-[acyl-carrier protein]. (3R)-3-Hydroxydodecanoyl-[acyl-carrier protein] + NADP+ <=> 3-Oxododecanoyl-[acp] + NADPH + H+ (R04964, EC 1.1.1.100). Catalysed by 3-oxoacyl-[acyl-carrier protein] reductase: Syncc9902_1745.
Step 19: (3R)-3-Hydroxydodecanoyl-[acyl-carrier protein] => trans-Dodec-2-enoyl-[acp]. (3R)-3-Hydroxydodecanoyl-[acyl-carrier protein] <=> trans-Dodec-2-enoyl-[acp] + H2O (R04965, EC 4.2.1.59). Catalysed by 3-hydroxyacyl-[acyl-carrier-protein] dehydratase: Syncc9902_0556.
Step 20: trans-Dodec-2-enoyl-[acp] => Dodecanoyl-[acyl-carrier protein]. Dodecanoyl-[acyl-carrier protein] + NAD+ <=> trans-Dodec-2-enoyl-[acp] + NADH + H+ (R04724, EC 1.3.1.9). Catalysed by enoyl-[acyl-carrier protein] reductase I: Syncc9902_0246. Alternatively: Dodecanoyl-[acyl-carrier protein] + NADP+ <=> trans-Dodec-2-enoyl-[acp] + NADPH + H+ (R04725, EC 1.3.1.10). Catalysed by enoyl-[acyl-carrier protein] reductase I: Syncc9902_0246.
Step 21: Dodecanoyl-[acyl-carrier protein] + Malonyl-[acyl-carrier protein] => 3-Oxotetradecanoyl-[acp]. Dodecanoyl-[acyl-carrier protein] + Malonyl-[acyl-carrier protein] <=> 3-Oxotetradecanoyl-[acp] + CO2 + Acyl-carrier protein (R04726, EC 2.3.1.179). Catalysed by 3-oxoacyl-[acyl-carrier-protein] synthase II: Syncc9902_0169, Syncc9902_0465.
Step 22: 3-Oxotetradecanoyl-[acp] => (3R)-3-Hydroxytetradecanoyl-[acyl-carrier protein]. (3R)-3-Hydroxytetradecanoyl-[acyl-carrier protein] + NADP+ <=> 3-Oxotetradecanoyl-[acp] + NADPH + H+ (R04566, EC 1.1.1.100). Catalysed by 3-oxoacyl-[acyl-carrier protein] reductase: Syncc9902_1745.
Step 23: (3R)-3-Hydroxytetradecanoyl-[acyl-carrier protein] => trans-Tetradec-2-enoyl-[acp]. (3R)-3-Hydroxytetradecanoyl-[acyl-carrier protein] <=> trans-Tetradec-2-enoyl-[acp] + H2O (R04568, EC 4.2.1.59). Catalysed by 3-hydroxyacyl-[acyl-carrier-protein] dehydratase: Syncc9902_0556.
Step 24: trans-Tetradec-2-enoyl-[acp] => Tetradecanoyl-[acp]. Tetradecanoyl-[acp] + NAD+ <=> trans-Tetradec-2-enoyl-[acp] + NADH + H+ (R04966, EC 1.3.1.9). Catalysed by enoyl-[acyl-carrier protein] reductase I: Syncc9902_0246. Alternatively: Tetradecanoyl-[acp] + NADP+ <=> trans-Tetradec-2-enoyl-[acp] + NADPH + H+ (R04967, EC 1.3.1.10). Catalysed by enoyl-[acyl-carrier protein] reductase I: Syncc9902_0246.
Step 25: Tetradecanoyl-[acp] + Malonyl-[acyl-carrier protein] => 3-Oxohexadecanoyl-[acp]. Tetradecanoyl-[acp] + Malonyl-[acyl-carrier protein] <=> 3-Oxohexadecanoyl-[acp] + CO2 + Acyl-carrier protein (R04968, EC 2.3.1.179). Catalysed by 3-oxoacyl-[acyl-carrier-protein] synthase II: Syncc9902_0169, Syncc9902_0465.
Step 26: 3-Oxohexadecanoyl-[acp] => (3R)-3-Hydroxypalmitoyl-[acyl-carrier protein]. (3R)-3-Hydroxypalmitoyl-[acyl-carrier protein] + NADP+ <=> 3-Oxohexadecanoyl-[acp] + NADPH + H+ (R04543, EC 1.1.1.100). Catalysed by 3-oxoacyl-[acyl-carrier protein] reductase: Syncc9902_1745.
Step 27: (3R)-3-Hydroxypalmitoyl-[acyl-carrier protein] => trans-Hexadec-2-enoyl-[acp]. (3R)-3-Hydroxypalmitoyl-[acyl-carrier protein] <=> trans-Hexadec-2-enoyl-[acp] + H2O (R04544, EC 4.2.1.59). Catalysed by 3-hydroxyacyl-[acyl-carrier-protein] dehydratase: Syncc9902_0556.
Step 28: trans-Hexadec-2-enoyl-[acp] => Hexadecanoyl-[acp]. Hexadecanoyl-[acp] + NAD+ <=> trans-Hexadec-2-enoyl-[acp] + NADH + H+ (R04969, EC 1.3.1.9). Catalysed by enoyl-[acyl-carrier protein] reductase I: Syncc9902_0246. Alternatively: Hexadecanoyl-[acp] + NADP+ <=> trans-Hexadec-2-enoyl-[acp] + NADPH + H+ (R04970, EC 1.3.1.10). Catalysed by enoyl-[acyl-carrier protein] reductase I: Syncc9902_0246.

Reaction sequence 2 (genes listed for only part of it)
Step 1: Acetyl-CoA => Malonyl-CoA. ATP + Acetyl-CoA + HCO3- <=> ADP + Orthophosphate + Malonyl-CoA (R00742, EC 6.4.1.2). Catalysed by acetyl-CoA carboxylase, biotin carboxylase subunit: Syncc9902_0421; acetyl-CoA carboxylase carboxyl transferase subunit alpha: Syncc9902_1633; acetyl-CoA carboxylase carboxyl transferase subunit beta: Syncc9902_0793; acetyl-CoA carboxylase biotin carboxyl carrier protein: Syncc9902_0030.
Step 2: Malonyl-CoA => Malonyl-[acyl-carrier protein]. Malonyl-CoA + Acyl-carrier protein <=> CoA + Malonyl-[acyl-carrier protein] (R01626, EC 2.3.1.39). Catalysed by [acyl-carrier-protein] S-malonyltransferase: Syncc9902_0305.
Step 3: From the substrate of step 1: Acetyl-CoA => Acetyl-[acyl-carrier protein]. Reaction R01624. No gene is listed for this step.
Step 4: Acetyl-[acyl-carrier protein] + Malonyl-[acyl-carrier protein] => Acetoacetyl-[acp]. Reaction R04355 (Syncc9902_0169, Syncc9902_0465), as in step 1 of reaction sequence 1.
  Alternative to steps 3-4: Acetyl-CoA + Malonyl-[acyl-carrier protein] => Acetoacetyl-[acp]. Acetyl-CoA + Malonyl-[acyl-carrier protein] <=> Acetoacetyl-[acp] + CoA + CO2 (R10707, EC 2.3.1.180). Catalysed by 3-oxoacyl-[acyl-carrier-protein] synthase III: Syncc9902_0306.

Further reactions
  Hexadecanoic acid => Palmitoyl-CoA. ATP + Hexadecanoic acid + CoA <=> AMP + Palmitoyl-CoA + Diphosphate (R01280, EC 6.2.1.3). Catalysed by long-chain-fatty-acid---CoA ligase: Syncc9902_0660.
  Hexadecanoyl-[acp] => 3-Oxostearoyl-[acp]. Hexadecanoyl-[acp] + Malonyl-[acyl-carrier protein] <=> 3-Oxostearoyl-[acp] + Acyl-carrier protein + CO2 (R07762, EC 2.3.1.179). Catalysed by 3-oxoacyl-[acyl-carrier-protein] synthase II: Syncc9902_0169, Syncc9902_0465.
  3-Oxostearoyl-[acp] => (3R)-3-Hydroxyoctadecanoyl-[acyl-carrier protein]. 3-Oxostearoyl-[acp] + NADPH + H+ <=> (3R)-3-Hydroxyoctadecanoyl-[acyl-carrier protein] + NADP+ (R07763, EC 1.1.1.100). Catalysed by 3-oxoacyl-[acyl-carrier protein] reductase: Syncc9902_1745.
  (3R)-3-Hydroxyoctadecanoyl-[acyl-carrier protein] => (2E)-Octadecenoyl-[acp]. (3R)-3-Hydroxyoctadecanoyl-[acyl-carrier protein] <=> (2E)-Octadecenoyl-[acp] + H2O (R07764, EC 2.3.1.-, 4.2.1.-). Catalysed by 3-hydroxyacyl-[acyl-carrier-protein] dehydratase: Syncc9902_0556.
  (2E)-Octadecenoyl-[acp] => Octadecanoyl-[acyl-carrier protein]. (2E)-Octadecenoyl-[acp] + NADH + H+ <=> Octadecanoyl-[acyl-carrier protein] + NAD+ (R07765, EC 1.3.1.9). Catalysed by enoyl-[acyl-carrier protein] reductase I: Syncc9902_0246.

This pathway is Fatty acid metabolism - Synechococcus sp. CC9902.
KEGG pathway sye01212
Class: Pathway map

Modules complete in this genome
  beta-Oxidation, acyl-CoA synthesis (M00086)
  Fatty acid biosynthesis, initiation (M00082)
  Fatty acid biosynthesis, elongation (M00083)
